# Degradation of aromatic compounds - Veillonella rodentium
KEGG pathway vrm01220
Organism: Veillonella rodentium (Prokaryotes > Bacteria > other Bacillota > Veillonella)
Derived from the reference map by orthology, which does not show that the pathway is active here.
Class: Pathway map

Microorganisms are known to be capable of degrading diverse chemical substances including man-made chemicals in the environment that are mostly aromatic compounds. This diagram illustrates combination patterns of reaction modules for biodegradation of aromatic compounds, consisting of three main types of ring dihydroxylation modules, followed by meta- or ortho-cleavage modules, together with an optional preprocessing module for converting methyl group to carboxyl group on the aromatic ring.

## Reactions
* 2-Hydroxymuconate <=> gamma-Oxalocrotonate (R03966, EC 5.3.2.6). Catalysed by 4-oxalocrotonate tautomerase: ywhB (44547418_01068).
* 2-Hydroxy-5-methyl-cis,cis-muconate <=> 2-Oxo-5-methyl-cis-muconate (R05389, EC 5.3.2.6). Catalysed by 4-oxalocrotonate tautomerase: ywhB.
* 2-Carboxy-2,5-dihydro-5-oxofuran-2-acetate => 2-Oxo-2,3-dihydrofuran-5-acetate. 2-Carboxy-2,5-dihydro-5-oxofuran-2-acetate <=> 2-Oxo-2,3-dihydrofuran-5-acetate + CO2 (R03470, EC 4.1.1.44). Catalysed by 4-carboxymuconolactone decarboxylase: 44547418_01830, 44547418_01874.
